A KEGG organism pathway
Organism: Acinetobacter johnsonii (Prokaryotes > Bacteria > other Gammaproteobacteria > Acinetobacter)
Derived from the reference map by orthology, which does not show that the pathway is active here.

Reaction sequence 1:
1) Nitrate => Nitrite. Nitrite + Acceptor + H2O <=> Nitrate + Reduced acceptor (R00798, EC 1.7.99.-). Catalysed by assimilatory nitrate reductase catalytic subunit: RZ95_05790.
2) Nitrite => Ammonia. Ammonia + 3 NAD+ + 2 H2O <=> Nitrite + 3 NADH + 3 H+ (R00787, EC 1.7.1.15, 1.7.1.4). Catalysed by nitrite reductase (NADH) large subunit: RZ95_05780; nitrite reductase [NAD(P)H] large subunit: RZ95_05785. Alternatively: Ammonia + 3 NADP+ + 2 H2O <=> Nitrite + 3 NADPH + 3 H+ (R00789, EC 1.7.1.4). Catalysed by nitrite reductase [NAD(P)H] large subunit: RZ95_05785.

The pathway described above: Nitrogen cycle - Acinetobacter johnsonii
KEGG pathway ajo01310
Class: Pathway map

This map is essentially the same as map00910 Nitrogen metabolism, but an emphasis here is how chemical compounds are transformed as a biogeochemical cycle and how different microorganisms are involved in specific transformation processes represented by KEGG module M numbers. They include: nitrogen fixation of converting atmospheric nitrogen to ammonia by diazotrophs, such as Rhizobium and Klebsiella, nitrification or oxidation of ammonia to nitrite and nitrate by denitrifying bacteria, such as Nitrosospira, denitrification or reduction of nitrate ultimately to molecular nitrogen by denitrifying bacteria, such as Pseudomonas, dissimilatory nitrate reduction from nitrate to ammonia by many bacteria including Enterobacteria, and annamox or anaerobic ammonium oxidation for conversion of nitrite and ammonium ion directly to molecular nitrogen by certain Planctomycetota. In the nitrogen cycle, eukaryotes are involved only in the energy-consuming assimilatory nitrate reduction. More details of organism groups responsible for each transformation step can be viewed from Taxonomy mapping.
